Degradation of aromatic compounds - Anatilimnocola aggregata
KEGG pathway aagg01220
Organism: Anatilimnocola aggregata (Prokaryotes > Bacteria > Planctomycetota > Anatilimnocola)
Projected from a reference pathway through KEGG orthologs, so not all of it need apply to this organism.
Class: Pathway map

[Reactions]
- 2-Hydroxymuconate <=> gamma-Oxalocrotonate (R03966, EC 5.3.2.6). Catalysed by 4-oxalocrotonate tautomerase: ETAA8_36420.
- 2-Hydroxy-5-methyl-cis,cis-muconate <=> 2-Oxo-5-methyl-cis-muconate (R05389, EC 5.3.2.6). Catalysed by 4-oxalocrotonate tautomerase: ETAA8_36420.
- trans-Cinnamate => cis-3-(3-Carboxyethenyl)-3,5-cyclohexadiene-1,2-diol. trans-Cinnamate + Oxygen + NADH + H+ <=> cis-3-(3-Carboxyethenyl)-3,5-cyclohexadiene-1,2-diol + NAD+ (R06783, EC 1.14.12.19). Catalysed by 3-phenylpropionate/trans-cinnamate dioxygenase ferredoxin component: hcaC (ETAA8_20030).
- 3,4-Dihydroxybenzoate => 3-Carboxy-cis,cis-muconate. 3,4-Dihydroxybenzoate + Oxygen <=> 3-Carboxy-cis,cis-muconate (R01631, EC 1.13.11.3). Catalysed by protocatechuate 3,4-dioxygenase, beta subunit: pcaH (ETAA8_50250).
- 2-Carboxy-2,5-dihydro-5-oxofuran-2-acetate => 2-Oxo-2,3-dihydrofuran-5-acetate. 2-Carboxy-2,5-dihydro-5-oxofuran-2-acetate <=> 2-Oxo-2,3-dihydrofuran-5-acetate + CO2 (R03470, EC 4.1.1.44). Catalysed by 4-carboxymuconolactone decarboxylase: ETAA8_57760.
- Phenol => 4-Hydroxybenzoate. 4-Hydroxybenzoate <=> Phenol + CO2 (R01238, EC 4.1.1.61). Catalysed by flavin prenyltransferase: ETAA8_10700.
- epsilon-Caprolactone => 6-Hydroxyhexanoic acid. epsilon-Caprolactone + H2O <=> 6-Hydroxyhexanoic acid (R03751, EC 3.1.1.17). Catalysed by gluconolactonase: gnl_1 (ETAA8_05930), gnl_2 (ETAA8_19560), gnl_3 (ETAA8_24900), gnl_4 (ETAA8_33140), gnl_5 (ETAA8_33910), gnl_6 (ETAA8_34280), gnl_8 (ETAA8_47970), gnl_9 (ETAA8_60720).
- Phenylpropanoate => cis-3-(Carboxy-ethyl)-3,5-cyclo-hexadiene-1,2-diol. Phenylpropanoate + Oxygen + NADH + H+ <=> cis-3-(Carboxy-ethyl)-3,5-cyclo-hexadiene-1,2-diol + NAD+ (R06782, EC 1.14.12.19). Catalysed by 3-phenylpropionate/trans-cinnamate dioxygenase ferredoxin component: hcaC.
